Arnold2014_WT_cold_Loopless_Cyclic_Nmin (HAHerrmann/FluxSamplingCol0Fum2): cysteine synthesis
Organism: Arabidopsis thaliana
6 reactions and 13 genes.

1. Ser O-acetyltransferase, EC 2.3.1.30
   Serine + Acetyl-Coenzyme A → O-Acetyl-L-serine + CoA  (cytosol)
   Genes: 6*(SERAT2;1 [AT1G55920] or ATSERAT3;1 [AT2G17640] or SERAT2;2 [AT3G13110] or SERAT3;2 [AT4G35640] or SERAT1;1 [AT5G56760])

2. Cys synthase, EC 2.5.1.47
   O-Acetyl-L-serine + Hydrogen sulfide → Cysteine + Acetate + H+, proton  (cytosol)
   Genes: 2*(OASA1 [AT4G14880] or OASA2 [AT3G22460])

3. Ser O-acetyltransferase, EC 2.3.1.30
   Serine + Acetyl-Coenzyme A → O-Acetyl-L-serine + CoA  (chloroplast)
   Genes: 6*(SERAT2;1 [AT1G55920] or SERAT2;2 [AT3G13110])

4. Cys synthase, EC 2.5.1.47
   O-Acetyl-L-serine + Hydrogen sulfide → Cysteine + Acetate + H+, proton  (chloroplast)
   Genes: 2*(CYSC1 [AT3G61440] or CS26 [AT3G03630] or OASA1 [AT4G14880] or OASB [AT2G43750])

5. Ser O-acetyltransferase, EC 2.3.1.30
   Serine + Acetyl-Coenzyme A → O-Acetyl-L-serine + CoA  (mitochondrion)
   Genes: 6*(SERAT2;1 [AT1G55920] or SERAT2;2 [AT3G13110])

6. Cys synthase, EC 2.5.1.47
   Hydrogen sulfide + O-Acetyl-L-serine → Cysteine + H+, proton + Acetate  (mitochondrion)
   Genes: 2*(CYSC1 [AT3G61440] or CS26 [AT3G03630] or OASB [AT2G43750] or CYSD2 [AT5G28020])